One subsystem of 2032625.0 (lanl/friendlyNets), a genome-scale metabolic model of Halomonas salipaludis: 3 reactions and 2 genes.
The model file names no subsystems; reactions are grouped by the subsystem or pathway that their identifiers have in BiGG, VMH, KEGG or MetaCyc, so a group may be only a fragment of its pathway.

- NADP + GLCN ⇌ 5-Dehydrogluconate + NADPH + H+ in the cytosol. D-Gluconate:NADP+ 5-oxidoreductase (EC 1.1.1.69), encoded by WP_095620005.1.
- L-Idonate + NADP ⇌ NADPH + H+ + 5-Dehydrogluconate in the cytosol. L-Idonate:NADP oxidoreductase (EC 1.1.1.128, 1.1.1.264), encoded by WP_095620004.1.
- NAD + L-Idonate ⇌ NADH + H+ + 5-Dehydrogluconate in the cytosol. L-Idonate:NAD oxidoreductase (EC 1.1.1.264, 1.1.1.366), encoded by WP_095620004.1.

Subsystem: L-idonate degradation